# Phosphatidylethanolamine Biosynthesis PE(18:1(9Z)/22:2(13Z,16Z)) (SMP0082431, PW083449)

Organism: Bos taurus
Category: Metabolite Pathway / Metabolic
Propagated by homology from SMP0015280

## Summary
Phosphatidylethanolamines (PE) are a class of phospholipids that incorporate a phosphoric acid headgroup into a diacylglycerol backbone. They are the second most abundant phospholipid in eukaryotic cell membranes, and contrary to phosphatidylcholine, it is concentrated with phosphatidylserine in the cell membrane's inner leaflet. In the visualization, all enzymes that are dark green in colour are membrane-localized. The first pathway synthesizes phosphatidylethanolamine from ethanolamine via the Kennedy pathway. First, the cytosol-localized enzyme choline/ethanolamine kinase catalyzes the conversion of choline into phosphocholine. Second, choline-phosphate cytidylyltransferase, localized to the endoplasmic reticulum membrane, catalyzes the conversion of phosphocholine to CDP-choline. Last, choline/ethanolaminephosphotransferase catalyzes phosphatidylcholine biosynthesis from CDP-choline. It requires either magnesium or manganese ions as cofactors. Phosphatidylethanolamine is also synthesized from phosphatidylserine at the mitochondrial inner membrane by phosphatidylserine decarboxylase. Phosphatidylserine, itself, is synthesized using a base-exchange reaction with phosphatidylcholine. This reaction is catalyzed by phosphatidylserine synthase which is located in the endoplasmic reticulum membrane.

## Reactions
1. PC(18:1(9Z)/22:2(13Z,16Z)) + L-Serine => Choline + PS(18:1(9Z)/22:2(13Z,16Z)); catalyst: Phosphatidylserine synthase 1 (PTDSS1); EC 2.7.8.-
2. Transport: PS(18:1(9Z)/22:2(13Z,16Z)) [Endoplasmic Reticulum Membrane] => PS(18:1(9Z)/22:2(13Z,16Z)) [Mitochondrial Inner Membrane]
3. PS(18:1(9Z)/22:2(13Z,16Z)) => PE(18:1(9Z)/22:2(13Z,16Z)) + Carbon dioxide; catalyst: Phosphatidylserine decarboxylase proenzyme, mitochondrial (PISD)
4. Transport: PE(18:1(9Z)/22:2(13Z,16Z)) [Endoplasmic Reticulum Membrane] => PE(18:1(9Z)/22:2(13Z,16Z)) [Mitochondrial Inner Membrane]
5. Ethanolamine + Adenosine triphosphate => Adenosine diphosphate + Hydrogen Ion + O-Phosphoethanolamine; catalyst: Choline kinase alpha (CHKA); EC 2.7.1.82
6. Cytidine triphosphate + O-Phosphoethanolamine => CDP-Ethanolamine + Pyrophosphate; catalyst: Ethanolamine-phosphate cytidylyltransferase (PCYT2); EC 2.7.7.14
7. CDP-Ethanolamine + DG(18:1(9Z)/22:2(13Z,16Z)/0:0) => Cytidine monophosphate + PE(18:1(9Z)/22:2(13Z,16Z)); catalyst: Ethanolaminephosphotransferase 1 (SELENOI)

## Linked pathways
Phosphatidylcholine Biosynthesis via PC(18:1(9Z)/22:2(13Z,16Z))

## Proteins
Phosphatidylserine decarboxylase proenzyme, mitochondrial (PISD, Q58DH2); Ethanolamine-phosphate cytidylyltransferase (PCYT2, Q5EA75); Choline kinase alpha (CHKA, F1MI39); Phosphatidylserine synthase 1 (PTDSS1, Q2KHY9); Ethanolaminephosphotransferase 1 (SELENOI, Q17QM4)

## Metabolites
Adenosine diphosphate; Adenosine triphosphate; CDP-Ethanolamine; Carbon dioxide; Choline; Cytidine monophosphate; Cytidine triphosphate; DG(18:1(9Z)/22:2(13Z,16Z)/0:0); Ethanolamine; Hydrogen Ion; L-Serine; O-Phosphoethanolamine; PC(18:1(9Z)/22:2(13Z,16Z)); PE(18:1(9Z)/22:2(13Z,16Z)); PS(18:1(9Z)/22:2(13Z,16Z)); Pyrophosphate

## References
PMID 19393038, PMID 16305752, PMID 6859873